A KEGG organism pathway
Organism: Archaeoglobus profundus (Prokaryotes > Archaea > Methanobacteriota > Archaeoglobus)
Genes are placed on KEGG's reference pathway by orthology. The organism may not use every step.

Reaction sequence 1:
1) Pyruvate => (S)-2-Acetolactate. (S)-2-Acetolactate + CO2 <=> 2 Pyruvate (R00226, EC 2.2.1.6). Catalysed by acetolactate synthase I/II/III large subunit: Arcpr_0171; acetolactate synthase I/III small subunit: Arcpr_0172.
2) (S)-2-Acetolactate <=> 3-Hydroxy-3-methyl-2-oxobutanoic acid (R05071, EC 1.1.1.86). Catalysed by ketol-acid reductoisomerase: Arcpr_0347.
3) 3-Hydroxy-3-methyl-2-oxobutanoic acid => (R)-2,3-Dihydroxy-3-methylbutanoate. (R)-2,3-Dihydroxy-3-methylbutanoate + NADP+ <=> 3-Hydroxy-3-methyl-2-oxobutanoic acid + NADPH + H+ (R04440, EC 1.1.1.86). Catalysed by ketol-acid reductoisomerase: Arcpr_0347.
* Alternative to steps 2-3: (S)-2-Acetolactate => (R)-2,3-Dihydroxy-3-methylbutanoate. (R)-2,3-Dihydroxy-3-methylbutanoate + NADP+ <=> (S)-2-Acetolactate + NADPH + H+ (R04439, EC 1.1.1.86). Catalysed by ketol-acid reductoisomerase: Arcpr_0347.
4) (R)-2,3-Dihydroxy-3-methylbutanoate => 3-Methyl-2-oxobutanoic acid. (R)-2,3-Dihydroxy-3-methylbutanoate <=> 3-Methyl-2-oxobutanoic acid + H2O (R04441, EC 4.2.1.9). Catalysed by dihydroxy-acid dehydratase: Arcpr_1461.
5) 3-Methyl-2-oxobutanoic acid <=> L-Valine. L-Valine + 2-Oxoglutarate <=> 3-Methyl-2-oxobutanoic acid + L-Glutamate (R01214, EC 2.6.1.42). Catalysed by branched-chain amino acid aminotransferase: Arcpr_0274.
6) New starting compound: 2-Oxobutanoate => (S)-2-Aceto-2-hydroxybutanoate. Pyruvate + 2-Oxobutanoate <=> (S)-2-Aceto-2-hydroxybutanoate + CO2 (R08648, EC 2.2.1.6). Catalysed by acetolactate synthase I/II/III large subunit: Arcpr_0171; acetolactate synthase I/III small subunit: Arcpr_0172.
7) (S)-2-Aceto-2-hydroxybutanoate <=> (R)-3-Hydroxy-3-methyl-2-oxopentanoate (R05069, EC 1.1.1.86). Catalysed by ketol-acid reductoisomerase: Arcpr_0347.
8) (R)-3-Hydroxy-3-methyl-2-oxopentanoate => (R)-2,3-Dihydroxy-3-methylpentanoate. (R)-2,3-Dihydroxy-3-methylpentanoate + NADP+ <=> (R)-3-Hydroxy-3-methyl-2-oxopentanoate + NADPH + H+ (R05068, EC 1.1.1.86). Catalysed by ketol-acid reductoisomerase: Arcpr_0347.
9) (R)-2,3-Dihydroxy-3-methylpentanoate => (S)-3-Methyl-2-oxopentanoic acid. (R)-2,3-Dihydroxy-3-methylpentanoate <=> (S)-3-Methyl-2-oxopentanoic acid + H2O (R05070, EC 4.2.1.9). Catalysed by dihydroxy-acid dehydratase: Arcpr_1461.
10) (S)-3-Methyl-2-oxopentanoic acid <=> L-Isoleucine. L-Isoleucine + 2-Oxoglutarate <=> (S)-3-Methyl-2-oxopentanoic acid + L-Glutamate (R02199, EC 2.6.1.42). Catalysed by branched-chain amino acid aminotransferase: Arcpr_0274.

Reaction sequence 2:
1) L-Glutamate => N-Acetyl-L-glutamate. Acetyl-CoA + L-Glutamate <=> CoA + N-Acetyl-L-glutamate (R00259, EC 2.3.1.1). Catalysed by glutamate N-acetyltransferase / amino-acid N-acetyltransferase: Arcpr_1597.
2) N-Acetyl-L-glutamate => N-Acetyl-L-glutamate 5-phosphate. ATP + N-Acetyl-L-glutamate <=> ADP + N-Acetyl-L-glutamate 5-phosphate (R02649, EC 2.7.2.8). Catalysed by acetylglutamate kinase: Arcpr_1266.
3) N-Acetyl-L-glutamate 5-phosphate => N-Acetyl-L-glutamate 5-semialdehyde. N-Acetyl-L-glutamate 5-semialdehyde + Orthophosphate + NADP+ <=> N-Acetyl-L-glutamate 5-phosphate + NADPH + H+ (R03443, EC 1.2.1.38). Catalysed by N-acetyl-gamma-glutamyl-phosphate reductase: Arcpr_0269.
4) N-Acetyl-L-glutamate 5-semialdehyde => N-Acetylornithine. N-Acetylornithine + 2-Oxoglutarate <=> N-Acetyl-L-glutamate 5-semialdehyde + L-Glutamate (R02283, EC 2.6.1.11). Catalysed by acetylornithine/N-succinyldiaminopimelate aminotransferase: Arcpr_1270.
5) N-Acetylornithine => L-Ornithine. N-Acetylornithine + H2O <=> Acetate + L-Ornithine (R00669, EC 3.5.1.16). Catalysed by acetylornithine deacetylase: Arcpr_1048. Alternatively: N-Acetylornithine + L-Glutamate <=> L-Ornithine + N-Acetyl-L-glutamate (R02282, EC 2.3.1.35). Catalysed by glutamate N-acetyltransferase / amino-acid N-acetyltransferase: Arcpr_1597.

Reaction sequence 3:
1) Pyruvate => (R)-2-Methylmalate. Acetyl-CoA + Pyruvate + H2O <=> (R)-2-Methylmalate + CoA (R07399, EC 2.3.3.21). Catalysed by (R)-citramalate synthase: Arcpr_0765.
2) (R)-2-Methylmalate => 2-Methylmaleate. (R)-2-Methylmalate <=> 2-Methylmaleate + H2O (R03896, EC 4.2.1.35). Catalysed by 3-isopropylmalate/(R)-2-methylmalate dehydratase large subunit: Arcpr_0649, Arcpr_0794; 3-isopropylmalate/(R)-2-methylmalate dehydratase small subunit: Arcpr_0991, Arcpr_1301.
3) 2-Methylmaleate => D-erythro-3-Methylmalate. 2-Methylmaleate + H2O <=> D-erythro-3-Methylmalate (R03898, EC 4.2.1.35). Catalysed by 3-isopropylmalate/(R)-2-methylmalate dehydratase large subunit: Arcpr_0649, Arcpr_0794; 3-isopropylmalate/(R)-2-methylmalate dehydratase small subunit: Arcpr_0991, Arcpr_1301.
4) D-erythro-3-Methylmalate => 2-Oxobutanoate. 2-Oxobutanoate + CO2 + NADH + H+ <=> D-erythro-3-Methylmalate + NAD+ (R00994, EC 1.1.1.85). Catalysed by 3-isopropylmalate dehydrogenase: Arcpr_0379.

Reaction sequence 4:
1) 3-Methyl-2-oxobutanoic acid + Acetyl-CoA => alpha-Isopropylmalate. alpha-Isopropylmalate + CoA <=> Acetyl-CoA + 3-Methyl-2-oxobutanoic acid + H2O (R01213, EC 2.3.3.13). Catalysed by 2-isopropylmalate synthase: Arcpr_0743.
2) alpha-Isopropylmalate => (2R,3S)-3-Isopropylmalate. alpha-Isopropylmalate <=> 2-Isopropylmaleate + H2O (R03968, EC 4.2.1.33). Catalysed by 3-isopropylmalate/(R)-2-methylmalate dehydratase large subunit: Arcpr_0649, Arcpr_0794; 3-isopropylmalate/(R)-2-methylmalate dehydratase small subunit: Arcpr_0991, Arcpr_1301. Then: (2R,3S)-3-Isopropylmalate <=> 2-Isopropylmaleate + H2O (R04001, EC 4.2.1.33). Catalysed by 3-isopropylmalate/(R)-2-methylmalate dehydratase large subunit: Arcpr_0649, Arcpr_0794; 3-isopropylmalate/(R)-2-methylmalate dehydratase small subunit: Arcpr_0991, Arcpr_1301.
3) (2R,3S)-3-Isopropylmalate => 4-Methyl-2-oxopentanoate. (2R,3S)-3-Isopropylmalate + NAD+ <=> (2S)-2-Isopropyl-3-oxosuccinate + NADH + H+ (R04426, EC 1.1.1.85). Catalysed by 3-isopropylmalate dehydrogenase: Arcpr_0379. Then: 4-Methyl-2-oxopentanoate + CO2 <=> (2S)-2-Isopropyl-3-oxosuccinate (R01652). Non-enzymatic.

Reaction sequence 5 (genes listed for only part of it):
1) Oxaloacetate + Acetyl-CoA => Citrate. Citrate + CoA <=> Acetyl-CoA + H2O + Oxaloacetate (R00351, EC 2.3.3.1, 2.3.3.5). Catalysed by citrate synthase: Arcpr_1122.
2) Citrate => Isocitrate. Reaction R01325 then R01900 or R01324. No gene is listed for this step.
3) Isocitrate => 2-Oxoglutarate. Isocitrate + NADP+ <=> Oxalosuccinate + NADPH + H+ (R01899, EC 1.1.1.42). Catalysed by isocitrate dehydrogenase: Arcpr_0248. Then: Oxalosuccinate <=> 2-Oxoglutarate + CO2 (R00268, EC 1.1.1.42). Catalysed by isocitrate dehydrogenase: Arcpr_0248. Alternatively: Isocitrate + NADP+ <=> 2-Oxoglutarate + CO2 + NADPH + H+ (R00267, EC 1.1.1.42). Catalysed by isocitrate dehydrogenase: Arcpr_0248.

Further reactions:
* L-Aspartate => 4-Phospho-L-aspartate. ATP + L-Aspartate <=> ADP + 4-Phospho-L-aspartate (R00480, EC 2.7.2.4). Catalysed by aspartate kinase: Arcpr_0708.
* 4-Phospho-L-aspartate => L-Aspartate 4-semialdehyde. L-Aspartate 4-semialdehyde + Orthophosphate + NADP+ <=> 4-Phospho-L-aspartate + NADPH + H+ (R02291, EC 1.2.1.11). Catalysed by aspartate-semialdehyde dehydrogenase: Arcpr_1818.
* Links 2-Oxoglutarate + L-Phenylalanine and L-Glutamate + Phenylpyruvate. L-Phenylalanine + 2-Oxoglutarate <=> Phenylpyruvate + L-Glutamate (R00694, EC 2.6.1.1). Catalysed by aspartate aminotransferase: Arcpr_0528, Arcpr_1434.
* Links 2-Oxoglutarate + L-Tyrosine and L-Glutamate + 3-(4-Hydroxyphenyl)pyruvate. L-Tyrosine + 2-Oxoglutarate <=> 3-(4-Hydroxyphenyl)pyruvate + L-Glutamate (R00734, EC 2.6.1.1). Catalysed by aspartate aminotransferase: Arcpr_0528, Arcpr_1434.
* Pyruvate => Acetyl-CoA. 2 Reduced ferredoxin + Acetyl-CoA + CO2 + 2 H+ <=> 2 Oxidized ferredoxin + Pyruvate + CoA (R01196, EC 1.2.7.1). Catalysed by pyruvate ferredoxin oxidoreductase alpha subunit: Arcpr_0763, Arcpr_1059; pyruvate ferredoxin oxidoreductase beta subunit: Arcpr_0764, Arcpr_1060; pyruvate ferredoxin oxidoreductase delta subunit: Arcpr_0762, Arcpr_1058; pyruvate ferredoxin oxidoreductase gamma subunit: Arcpr_0761, Arcpr_1057.
* 2-Oxobutanoate => Propanoyl-CoA. 2 Oxidized ferredoxin + 2-Oxobutanoate + CoA <=> 2 Reduced ferredoxin + Propanoyl-CoA + CO2 + 2 H+ (R01199, EC 1.2.7.1). Catalysed by pyruvate ferredoxin oxidoreductase alpha subunit: Arcpr_0763, Arcpr_1059; pyruvate ferredoxin oxidoreductase beta subunit: Arcpr_0764, Arcpr_1060; pyruvate ferredoxin oxidoreductase delta subunit: Arcpr_0762, Arcpr_1058; pyruvate ferredoxin oxidoreductase gamma subunit: Arcpr_0761, Arcpr_1057.
* 2-Oxobutanoate <=> (S)-2-Aminobutanoate. (S)-2-Aminobutanoate + 2-Oxoglutarate <=> 2-Oxobutanoate + L-Glutamate (R10991, EC 2.6.1.42). Catalysed by branched-chain amino acid aminotransferase: Arcpr_0274.
* Oxaloacetate <=> L-Aspartate. L-Aspartate + 2-Oxoglutarate <=> Oxaloacetate + L-Glutamate (R00355, EC 2.6.1.1). Catalysed by aspartate aminotransferase: Arcpr_0528, Arcpr_1434.
* alpha-Isopropylmalate => (2R,3S)-3-Isopropylmalate. (2R,3S)-3-Isopropylmalate <=> alpha-Isopropylmalate (R10170, EC 4.2.1.33). Catalysed by 3-isopropylmalate/(R)-2-methylmalate dehydratase large subunit: Arcpr_0649, Arcpr_0794; 3-isopropylmalate/(R)-2-methylmalate dehydratase small subunit: Arcpr_0991, Arcpr_1301.
* (2R,3S)-3-Isopropylmalate => 4-Methyl-2-oxopentanoate. (2R,3S)-3-Isopropylmalate + NAD+ <=> 4-Methyl-2-oxopentanoate + CO2 + NADH + H+ (R10052, EC 1.1.1.85). Catalysed by 3-isopropylmalate dehydrogenase: Arcpr_0379.
* 4-Methyl-2-oxopentanoate <=> L-Leucine. L-Leucine + 2-Oxoglutarate <=> 4-Methyl-2-oxopentanoate + L-Glutamate (R01090, EC 2.6.1.42). Catalysed by branched-chain amino acid aminotransferase: Arcpr_0274.
* 2-(2'-Methylthio)ethylmalic acid <=> 3-(2'-Methylthio)ethylmalic acid (R08620, EC 4.2.1.170). Catalysed by 3-isopropylmalate/(R)-2-methylmalate dehydratase large subunit: Arcpr_0649, Arcpr_0794.
* Links 2-Oxo-5-methylthiopentanoic acid and Homomethionine. 2-Oxo-5-methylthiopentanoic acid + L-Amino acid <=> Homomethionine + 2-Oxo acid (R08622, EC 2.6.1.-). Catalysed by branched-chain amino acid aminotransferase: Arcpr_0274.
* 2-(3'-Methylthio)propylmalic acid <=> 3-(3'-Methylthio)propylmalic acid (R08624, EC 4.2.1.170). Catalysed by 3-isopropylmalate/(R)-2-methylmalate dehydratase large subunit: Arcpr_0649, Arcpr_0794.
* Links 2-Oxo-6-methylthiohexanoic acid and Dihomomethionine. 2-Oxo-6-methylthiohexanoic acid + L-Amino acid <=> Dihomomethionine + 2-Oxo acid (R08626, EC 2.6.1.-). Catalysed by branched-chain amino acid aminotransferase: Arcpr_0274.
* 2-(4'-Methylthio)butylmalic acid <=> 3-(4'-Methylthio)butylmalic acid (R08628, EC 4.2.1.170). Catalysed by 3-isopropylmalate/(R)-2-methylmalate dehydratase large subunit: Arcpr_0649, Arcpr_0794.
* 2-(5'-Methylthio)pentylmalic acid <=> 3-(5'-Methylthio)pentylmalic acid (R08634, EC 4.2.1.170). Catalysed by 3-isopropylmalate/(R)-2-methylmalate dehydratase large subunit: Arcpr_0649, Arcpr_0794.
* 2-(6'-Methylthio)hexylmalic acid <=> 3-(6'-Methylthio)hexylmalic acid (R08641, EC 4.2.1.170). Catalysed by 3-isopropylmalate/(R)-2-methylmalate dehydratase large subunit: Arcpr_0649, Arcpr_0794.
* 2-(7'-Methylthio)heptylmalic acid <=> 3-(7'-Methylthio)heptylmalic acid (R08645, EC 4.2.1.170). Catalysed by 3-isopropylmalate/(R)-2-methylmalate dehydratase large subunit: Arcpr_0649, Arcpr_0794.

The pathway described above: 2-Oxocarboxylic acid metabolism - Archaeoglobus profundus
KEGG pathway apo01210
Class: Pathway map

Modules complete in this genome:
* Valine/isoleucine biosynthesis, pyruvate => valine / 2-oxobutanoate => isoleucine (M00019)
* Ornithine biosynthesis, glutamate => ornithine (M00028)
* Isoleucine biosynthesis, pyruvate => 2-oxobutanoate (M00535)
* Leucine biosynthesis, 2-oxoisovalerate => 2-oxoisocaproate (M00432)
* Pyruvate oxidation, pyruvate => acetyl-CoA (M00307)
